Arginine and proline metabolism in Salmonella enterica subsp enterica serovar Montevideo str 414877
Subsystem of AGORA2 Salmonella enterica subsp enterica serovar Montevideo str 414877, a genome-scale metabolic model of Salmonella enterica subsp enterica serovar Montevideo str 414877, version 2.01. It holds 46 reactions and 67 genes.

reaction | equation | compartment | EC | gene rule | PMID
1P4H2CBXLAH: 1-Pyrroline-4-hydroxy-2-carboxylate aminohydrolase (decyclizing) | 1-Pyrroline-4-hydroxy-2-carboxylate + H2O + H+ <-> 2,5-Dioxopentanoate + Ammonium | cytosol | 3.5.4.22 | SEEM877_RS43850 | -
5DOAN: 5-deoxyadenosine nuclosidase | 5-Deoxyadenosine + H2O -> 5-deoxyribose + Adenine | cytosol | - | - | -
ACOTA: acetylornithine transaminase | N(2)-acetyl-L-ornithine + 2-Oxoglutarate <-> 2-acetamido-5-oxopentanoate + L-glutamate | cytosol | 2.6.1.11 | 858313.3.2846_7.peg | -
GLU5K: glutamate 5-kinase | ATP + L-glutamate -> ADP + L-Glutamate 5-phosphate | cytosol | 2.7.2.11 | 858313.3.4468.peg | -
G5SDr: Glutamate-5-semialdehyde dehydrogenase, reversible | L-Glutamate 5-phosphate + H+ + NADPH <-> L-Glutamate 5-semialdehyde + NADP+ + phosphate | cytosol | 1.2.1.41 | 858313.3.4467.peg | -
ORNTAC: ornithine transacetylase | N(2)-acetyl-L-ornithine + L-glutamate <-> N-acetyl-L-glutamate(2-) + Ornithine | cytosol | 2.3.1.35 | 858313.3.2847_17.peg | -
ACGK: acetylglutamate kinase | N-acetyl-L-glutamate(2-) + ATP -> N-acetyl-L-gamma-glutamyl phosphate(3-) + ADP | cytosol | 2.7.2.8 | (SEEM877_RS36590 or WP_001068659.1) or (WP_001068659.1 or SEEM877_RS36590) | -
ARGAMDTR: L-Arginine:glycine amidinotransferase | 4-Aminobutanoate + L-arginine <-> 4-Guanidinobutanoate + Ornithine | cytosol | - | SEEM877_RS31515 or SEEM877_RS36620 or WP_000130179.1 or SEEM877_RS36310 | -
4GBTAH: 4-Guanidinobutanoate amidinohydrolase | 4-Guanidinobutanoate + H2O <-> 4-Aminobutanoate + Urea | cytosol | - | WP_001180672.1 or SEEM877_RS24125 | -
ADMDC: Adenosylmethionine Decarboxylase | S-Adenosyl-L-methionine + H+ -> S-Adenosylmethioninamine + CO2 | cytosol | 4.1.1.50 | SEEM877_RS35550 | -
ALPHNH: allophanate hydrolase | Allophanate + H2O + 3 H+ -> 2 CO2 + 2 Ammonium | cytosol | 3.5.1.54 | SEEM877_RS42540 and SEEM877_RS42535 | -
AMID: amidase | 4-Guanidinobutanamide + H2O -> 4-Guanidinobutanoate + Ammonium | cytosol | 3.5.1.4 | SEEM877_RS44330 | -
AMID2: amidase | H2O + 2-Phenylacetamide -> Ammonium + phenylacetate | cytosol | 3.5.1.4 | SEEM877_RS44330 | -
AMID4: amidase | Acetamide + H2O -> Acetate + Ammonium | cytosol | 3.5.1.4 | SEEM877_RS44330 | -
AMID5: amidase | Acrylamide + H2O -> acrylate + Ammonium | cytosol | 3.5.1.4 | SEEM877_RS44330 | -
ARGDA: Arginine deiminase | L-arginine + H2O -> L-citrulline + Ammonium | cytosol | 3.5.3.6 | (WP_000410844.1 or SEEM877_RS34695) or (WP_000410844.1 or SEEM877_RS34695) | -
ARGDC: arginine decarboxylase | L-arginine + H+ -> agmatinium(2+) + CO2 | cytosol | 4.1.1.19 | SEEM877_RS33835 or SEEM877_RS32495 or (WP_001278580.1 or WP_000978690.1) | -
AGMT: agmatinase | agmatinium(2+) + H2O -> Putrescine + Urea | cytosol | 3.5.3.11 | WP_000105550.1 or SEEM877_RS32500 | -
PSCNABT: Spermidine:putrescine 4-aminobutyltransferase | Putrescine + Spermidine <-> trimethylenediaminium + Homospermidine | cytosol | - | WP_000197213.1 or SEEM877_RS36655 or SEEM877_RS25470 | -
PTRCABT: Putrescine:putrescine 4-aminobutyltransferase (ammonia-forming) | 2 Putrescine <-> Homospermidine + Ammonium | cytosol | - | SEEM877_RS25470 or WP_000197213.1 or SEEM877_RS36655 | -
PTRCTA: Putrescine Transaminase | 2-Oxoglutarate + Putrescine -> 4-Aminobutanal + L-glutamate | cytosol | 2.6.1.29 | SEEM877_RS31815 or WP_000581214.1 | -
ARGR: Arginine racemase | L-arginine <-> D-arginine | cytosol | - | SEEM877_RS41835 or SEEM877_RS28140 | -
AST: Arginine succinyltransferase | L-arginine + Succinyl-CoA -> CoA + H+ + N2-Succinyl-L-arginine | cytosol | 2.3.1.109 | WP_001263885.1 or SEEM877_RS29905 | -
SADH: Succinylarginine dihydrolase | 2 H2O + 2 H+ + N2-Succinyl-L-arginine -> CO2 + 2 Ammonium + N2-Succinyl-L-ornithine | cytosol | 2.6.1.69 | (WP_000123953.1 or SEEM877_RS29895) or (SEEM877_RS34695 or WP_000410844.1) | -
SOTA: Succinylornithine transaminase | 2-Oxoglutarate + N2-Succinyl-L-ornithine -> L-glutamate + N2-Succinyl-L-glutamate 5-semialdehyde | cytosol | 2.6.1.81 | SEEM877_RS29910 | -
SGSAD: Succinylglutamic semialdehyde dehydrogenase | H2O + NAD+ + N2-Succinyl-L-glutamate 5-semialdehyde -> 2 H+ + NADH + N2-Succinyl-L-glutamate | cytosol | 1.2.1.71 | SEEM877_RS29900 | -
SGDS: Succinylglutamate desuccinylase | H2O + N2-Succinyl-L-glutamate -> L-glutamate + Succinate | cytosol | 3.5.1.96 | (WP_000368447.1 or SEEM877_RS29890) or (SEEM877_RS29890 or WP_000368447.1) | -
CBMKr: Carbamate kinase | ATP + CO2 + Ammonium <-> ADP + Carbamoyl phosphate + 2 H+ | cytosol | 2.7.2.2 | SEEM877_RS34690 or WP_000428751.1 | -
ACOCT: N-acetylornithine carbamoyltransferase | N(2)-acetyl-L-ornithine + Carbamoyl phosphate -> N-Acetyl-L-citrulline + phosphate | cytosol | 2.1.3.9 | SEEM877_RS31510 or WP_000087326.1 or SEEM877_RS32510 or WP_000098659.1 or WP_000593025.1 | -
CRTNIH: Creatinine iminohydrolase | creatinine + H2O + H+ <-> N-Methylhydantoin + Ammonium | cytosol | - | SEEM877_RS38920 or WP_001176283.1 | -
DAMNO: Diamine oxidase | 1,5-Diaminopentane + H2O + O2 -> 5-Aminopentanal + Hydrogen peroxide + Ammonium | cytosol | - | WP_001094307.1 | -
EHGLAT: L-Erythro-4-Hydroxyglutamate:2-Oxoglutarate Aminotransferase | 2-Oxoglutarate + erythro-4-hydroxy-L-glutamate(1-) -> 4-hydroxy-2-oxoglutarate(2-) + L-glutamate | cytosol | 2.6.1.1 | WP_000462653.1 or SEEM877_RS39370 | -
DDPGA: 2-dehydro-3-deoxy-phosphogluconate aldolase | 4-hydroxy-2-oxoglutarate(2-) <-> glyoxylate + Pyruvate | cytosol | 4.1.2.14 | (SEEM877_RS26905 and (SEEM877_RS26905 or SEEM877_RS34590 or SEEM877_RS24845)) or (SEEM877_RS26905 or SEEM877_RS34590 or SEEM877_RS24845) | -
GGGABADr: gamma-glutamyl-gamma aminobutyric acid dehydrogenase | gamma-glutamyl-gamma-butyraldehyde + H2O + NADP+ <-> gamma-glutamyl-gamma aminobutyric acid + 2 H+ + NADPH | cytosol | 1.2.1.- | WP_001289142.1 or WP_000799940.1 or SEEM877_RS26010 | -
GGGABARr: Gamma-glutamyl-gamma aminobutyric acid dehydrogenase, NAD | gamma-glutamyl-gamma-butyraldehyde + H2O + NAD+ <-> gamma-glutamyl-gamma aminobutyric acid + 2 H+ + NADH | cytosol | 1.2.1.- | SEEM877_RS26010 or WP_000799940.1 or WP_001289142.1 | -
MBPAOMT: S-Adenosyl-L-methionine:[myelin-basic-protein]-arginine N-omega methyltransferase | S-Adenosyl-L-methionine + [Myeline basic protein] L-arginine <-> S-Adenosyl-L-homocysteine + H+ + [Myeline basic protein] N(omega)-methyl-L-arginine | cytosol | - | WP_000095983.1 | -
MPH: N-Methylputrescine Hydrolase | H2O + N-methylputrescinium(2+) + O2 -> 4-Methylaminobutanal + Hydrogen peroxide + Ammonium | cytosol | - | WP_001094307.1 | -
MTAN: methylthioadenosine nucleosidase | 5-Methylthioadenosine + H2O -> 5-Methylthio-D-ribose + Adenine | cytosol | 3.2.2.16 | SEEM877_RS35340 and SEEM877_RS35340 | -
P5CRyr: L-ProlineNADP+ 5-oxidoreductase | NADP+ + L-proline <-> 1-Pyrroline-5-carboxylate + 2 H+ + NADPH | cytosol | 1.5.1.2 | SEEM877_RS43995 or WP_000412193.1 | -
PRO1x: L-ProlineNAD+ 5-Oxidoreductase | NAD+ + L-proline -> 1-Pyrroline-5-carboxylate + 2 H+ + NADH | cytosol | 1.5.1.2, 1.5.99.8 | SEEM877_RS43995 or WP_000412193.1 | -
PROD2: Proline Dehydrogenase | FAD + L-proline -> 1-Pyrroline-5-carboxylate + FADH2 + H+ | cytosol | 1.5.-.-, 1.5.99.8 | SEEM877_RS23480 | -
PROD3: Proline dehydrogenase (trans-4-Hydroxy-L-proline) | trans-4-hydroxy-L-proline + FAD <-> L-1-Pyrroline-3-hydroxy-5-carboxylate + FADH2 + H+ | cytosol | 1.5.99.8 | SEEM877_RS23480 | -
GSPMDA: Glutathionylspermidine amidase | Glutathionylspermidine + H2O -> Reduced glutathione + Spermidine | cytosol | 3.5.1.78 | SEEM877_RS32215 | -
GSPMDS: Glutathionylspermidine synthetase | ATP + Reduced glutathione + Spermidine -> ADP + Glutathionylspermidine + H+ + phosphate | cytosol | 6.3.1.8 | WP_000442833.1 or SEEM877_RS32215 | -
SPMDAT1: Spermidine acetyltransferase | Acetyl-CoA + Spermidine -> N(1)-acetylspermidinium(2+) + CoA + H+ | cytosol | 2.3.1.57 | WP_000199997.1 or SEEM877_RS37715 | -
SPMDAT2: Spermidine acetyltransferase (N8) | Acetyl-CoA + Spermidine -> CoA + H+ + N(8)-acetylspermidinium(2+) | cytosol | 2.3.1.57, 2.6.1.29 | WP_000199997.1 or SEEM877_RS37715 | -